Lactobacillus plantarum strain JSA22 (Tjmoutinho/Lactobacillus): Propanoate metabolism
Organism: Lactiplantibacillus plantarum
8 reactions and 14 genes.
The model file names no subsystems; reactions are grouped by the subsystem or pathway that their identifiers have in BiGG, VMH, KEGG or MetaCyc, so a group may be only a fragment of its pathway.

1. (S)-2-Methyl-3-oxopropanoyl-CoA:pyruvate carboxyltransferase (rxn00678_c), EC 2.1.3.1
   Pyruvate + D-methylmalonyl-CoA <=> Oxaloacetate + Propionyl-CoA  (cytosol)
   Genes: 1590_._306_._peg_._2461

2. Malonyl-CoA:pyruvate carboxytransferase (rxn00258_c), EC 2.1.3.1
   Pyruvate + Malonyl-CoA <=> Acetyl-CoA + Oxaloacetate  (cytosol)
   Genes: 1590_._306_._peg_._2461

3. propanoyl-CoA:formate C-propanoyltransferase (rxn04794_c), EC 2.3.1.-, 2.3.1.54
   CoA + 2-Oxobutyrate <=> Formate + Propionyl-CoA  (cytosol)
   Genes: 1590_._306_._peg_._2381 or 1590_._306_._peg_._3015

4. propanoyl-CoA:phosphate propanoyltransferase (rxn00670_c), EC 2.3.1.-, 2.3.1.222, 2.3.1.8
   Phosphate + Propionyl-CoA <=> CoA + Propionyl phosphate  (cytosol)
   Genes: 1590_._306_._peg_._797

5. ATP:propanoate phosphotransferase (rxn00985_c), EC 2.7.2.1, 2.7.2.15
   ATP + Propionate <=> ADP + Propionyl phosphate  (cytosol)
   Genes: 1590_._306_._peg_._2078 or 1590_._306_._peg_._214 or 1590_._306_._peg_._296

6. 3-oxopropanoate:NADP+ oxidoreductase (CoA-malonylating) (rxn00532_c), EC 1.2.1.-, 1.2.1.18, 1.2.1.75
   NADP + CoA + 3-Oxopropanoate <=> NADPH + H+ + Malonyl-CoA  (cytosol)
   Genes: 1590_._306_._peg_._2360

7. Propane-1,3-diol:NAD+ 1-oxidoreductase (rxn01710_c), EC 1.1.1.1, 1.1.1.202
   NADH + H+ + Propanal <=> NAD + Optal  (cytosol)
   Genes: 1590_._306_._peg_._2771

8. 2-Hydroxybutyrate:NAD+ oxidoreductase (rxn00741_c), EC 1.1.1.27
   NAD + 2-Hydroxybutyrate <=> NADH + H+ + 2-Oxobutyrate  (cytosol)
   Genes: 1590_._306_._peg_._1048 or 1590_._306_._peg_._1184 or 1590_._306_._peg_._2178 or 1590_._306_._peg_._336 or 1590_._306_._peg_._482

Genes: 1590_._306_._peg_._2461, 1590_._306_._peg_._2381, 1590_._306_._peg_._3015, 1590_._306_._peg_._2360, 1590_._306_._peg_._797, 1590_._306_._peg_._2078, 1590_._306_._peg_._214, 1590_._306_._peg_._296, 1590_._306_._peg_._2771, 1590_._306_._peg_._1048, 1590_._306_._peg_._1184, 1590_._306_._peg_._2178, 1590_._306_._peg_._336, 1590_._306_._peg_._482